One subsystem of Pseudomonas putida KT2440 merged with RP_model_1_4 (brsynth/rptools), a genome-scale metabolic model of Pseudomonas putida KT2440: 30 reactions and 26 genes.

- ATP + L-aspartate → 4-phospho-L-aspartate + ADP in the cytoplasm. R1F73F81 (EC 2.7.2.4), encoded by AK_PSEPK.
- H(+) + 4-phospho-L-aspartate + NADPH → L-aspartate 4-semialdehyde + NADP(+) + phosphate in the cytoplasm. RBA7B9632 (EC 1.2.1.11), encoded by Q88LE4_PSEPK.
- 2-oxoglutarate + L-2,4-diaminobutanoate ⇌ L-aspartate 4-semialdehyde + L-glutamate in the cytoplasm. R1BC7F65A (EC 2.6.1.76), encoded by Q88F75_PSEPK or Q88J49_PSEPK.
- L-valine + 2-oxoglutarate ⇌ 3-methyl-2-oxobutanoate + L-glutamate in the cytoplasm. R16FBD0E6 (EC 2.6.1.42, 2.6.1.6), encoded by Q88H54_PSEPK.
- H2O + acetyl-CoA + 3-methyl-2-oxobutanoate → H(+) + CoA + (2S)-2-isopropylmalate in the cytoplasm. RA6731F75 (EC 2.3.3.13), encoded by LEU1_PSEPK.
- 2-isopropylmaleate + H2O ⇌ (2S)-2-isopropylmalate in the cytoplasm. RE4B00DB4 (EC 4.2.1.33), encoded by LEUC_PSEPK and LEUD_PSEPK.
- L-leucine + 2-oxoglutarate ⇌ 4-methyl-2-oxopentanoate + L-glutamate in the cytoplasm. R39997F27 (EC 2.6.1.42, 2.6.1.6, 2.6.1.67), encoded by Q88H54_PSEPK.
- 2-oxoglutarate + L-2-aminoadipate ⇌ 2-oxoadipate + L-glutamate in the cytoplasm. R47B7A297 (EC 2.6.1.39), no gene assigned.
- 2-oxoglutarate + L-aspartate ⇌ oxaloacetate + L-glutamate in the cytoplasm. R57BBA729 (EC 2.6.1.1), encoded by Q88GK0_PSEPK.
- H2O + acetyl-CoA + oxaloacetate → H(+) + CoA + citrate in the cytoplasm. RFA5C4F15 (EC 2.3.3.1, 2.3.3.16, 2.3.3.3), encoded by Q88FA4_PSEPK.
- citrate ⇌ H2O + cis-aconitate in the cytoplasm. RCB2584A5 (EC 4.2.1.3), encoded by Q88KF1_PSEPK or Q88L24_PSEPK.
- H2O + cis-aconitate ⇌ isocitrate in the cytoplasm. R79C39036 (EC 4.2.1.3), encoded by Q88KF1_PSEPK or Q88L24_PSEPK.
- CO2 + 2-oxoglutarate + NADPH ⇌ NADP(+) + isocitrate in the cytoplasm. RA43CA1FF (EC 1.1.1.42), encoded by Q88FS1_PSEPK or Q88FS2_PSEPK.
- 2-acetamido-5-oxopentanoate + NADP(+) + phosphate ⇌ H(+) + N-acetyl-L-gamma-glutamyl phosphate(3-) + NADPH in the cytoplasm. R81D004DA (EC 1.2.1.38), encoded by ARGC2_PSEPK.
- citrate ⇌ isocitrate in the cytoplasm. REEB83731 (EC 4.2.1.3), encoded by Q88KF1_PSEPK or Q88L24_PSEPK.
- 3-(4-hydroxyphenyl)pyruvate + L-glutamate ⇌ 2-oxoglutarate + L-tyrosine in the cytoplasm. R7F0E3AF7 (EC 2.6.1.1, 2.6.1.5, 2.6.1.57, 2.6.1.9), encoded by Q88GX7_PSEPK or Q88LG1_PSEPK.
- 2-oxoglutarate + L-isoleucine ⇌ (S)-3-methyl-2-oxopentanoate + L-glutamate in the cytoplasm. R910B980C (EC 2.6.1.42), encoded by Q88H54_PSEPK.
- 2-oxoglutarate + L-alanine ⇌ pyruvate + L-glutamate in the cytoplasm. R98D4EF19 (EC 2.6.1.2), no gene assigned.
- H(+) + 2-oxobutanoate + pyruvate → (S)-2-hydroxy-2-ethyl-3-oxobutanoate + CO2 in the cytoplasm. R66AD227F (EC 2.2.1.6), encoded by Q88DY8_PSEPK and Q88DY9_PSEPK.
- H(+) + 2 pyruvate → (2S)-2-acetolactate + CO2 in the cytoplasm. R6F8DFDA3 (EC 2.2.1.6), encoded by Q88DY8_PSEPK and Q88DY9_PSEPK.
- 2-acetamido-5-oxopentanoate + L-glutamate ⇌ 2-oxoglutarate + N(2)-acetyl-L-ornithine in the cytoplasm. RA8F9802D (EC 2.6.1.11), encoded by ARGD_PSEPK.
- H2O + N(2)-acetyl-L-ornithine → acetate + L-ornithine in the cytoplasm. RE11D7E70 (EC 3.5.1.14, 3.5.1.16), encoded by Q88CJ5_PSEPK.
- N-acetyl-L-glutamate(2-) + L-ornithine ⇌ N(2)-acetyl-L-ornithine + L-glutamate in the cytoplasm. RF718443E (EC 2.3.1.35), encoded by ARGJ_PSEPK.
- acetyl-CoA + L-glutamate → H(+) + CoA + N-acetyl-L-glutamate(2-) in the cytoplasm. RC8DE5C28 (EC 2.3.1.1), encoded by ARGA_PSEPK or ARGJ_PSEPK.
- ATP + N-acetyl-L-glutamate(2-) → N-acetyl-L-gamma-glutamyl phosphate(3-) + ADP in the cytoplasm. RE6ED2E76 (EC 2.7.2.8), encoded by ARGB_PSEPK.
- (2R,3R)-2,3-dihydroxy-3-methylpentanoate → H2O + (S)-3-methyl-2-oxopentanoate in the cytoplasm. R38D3B430 (EC 4.2.1.9), encoded by ILVD_PSEPK.
- (2R)-2,3-dihydroxy-3-methylbutanoate → H2O + 3-methyl-2-oxobutanoate in the cytoplasm. R5B09D07F (EC 4.2.1.9), encoded by ILVD_PSEPK.
- H(+) + NADH + (2S)-2-isopropyl-3-oxosuccinate ⇌ NAD(+) + (2R,3S)-3-isopropylmalate in the cytoplasm. R632A298A (EC 1.1.1.85), encoded by LEU3_PSEPK.
- 2-isopropylmaleate + H2O ⇌ (2R,3S)-3-isopropylmalate in the cytoplasm. RCB2E3D7A (EC 4.2.1.33), encoded by LEUC_PSEPK and LEUD_PSEPK.
- H(+) + (2S)-2-isopropyl-3-oxosuccinate → CO2 + 4-methyl-2-oxopentanoate in the cytoplasm. R8F26F3B4 (EC 1.1.1.85), no gene assigned.

Genes: Q88H54_PSEPK, Q88F75_PSEPK, Q88J49_PSEPK, AK_PSEPK, ILVD_PSEPK, Q88GK0_PSEPK, LEU3_PSEPK, Q88DY8_PSEPK, Q88DY9_PSEPK, Q88KF1_PSEPK, Q88L24_PSEPK, Q88GX7_PSEPK, Q88LG1_PSEPK, ARGC2_PSEPK, Q88FS1_PSEPK, Q88FS2_PSEPK, LEU1_PSEPK, ARGD_PSEPK, Q88LE4_PSEPK, ARGA_PSEPK, ARGJ_PSEPK, LEUC_PSEPK, LEUD_PSEPK, Q88CJ5_PSEPK, ARGB_PSEPK, Q88FA4_PSEPK

Subsystem: kegg:2-Oxocarboxylic acid metabolism